LPL_RA9 (Devlin-Moyer/macaw): genome-scale metabolic model of Lactiplantibacillus plantarum WCFS1
File LPL_RA9.mat in the GitHub repository Devlin-Moyer/macaw.
Generated by homology with MetaCyc database

The model has 775 reactions, 1015 metabolites and 793 genes. Metabolites by compartment: system 1015.

Subsystems (reactions, genes):
- Reactions with no subsystem: 276, 349
- tRNA charging: 20, 23
- heterolactic fermentation: 16, 24
- Bifidobacterium shunt: 13, 22
- poly(ribitol phosphate) wall teichoic acid biosynthesis I (B. subtilis): 12, 15
- glycolysis I (from glucose 6-phosphate): 10, 13
- glycolysis III (from glucose): 10, 12
- poly(ribitol phosphate) wall teichoic acid biosynthesis II (S. aureus): 10, 13
- glycolysis II (from fructose 6-phosphate): 9, 12
- detoxification of reactive carbonyls in chloroplasts: 9, 10
- gluconeogenesis I: 8, 10
- gluconeogenesis III: 8, 11
- formaldehyde assimilation III (dihydroxyacetone cycle): 8, 9
- poly(glycerol phosphate) wall teichoic acid biosynthesis: 8, 9
- type I lipoteichoic acid biosynthesis (S. aureus): 8, 10
- palmitate biosynthesis II (bacteria and plants): 8, 2
- glycolysis IV (plant cytosol): 7, 8
- superpathway of glucose and xylose degradation: 7, 15
- Calvin-Benson-Bassham cycle: 7, 8
- superpathway of pyrimidine deoxyribonucleotides de novo biosynthesis (E. coli): 7, 4
- type IV lipoteichoic acid biosynthesis (S. pneumoniae): 7, 7
- mixed acid fermentation: 7, 9
- UDP-N-acetylmuramoyl-pentapeptide biosynthesis I (meso-diaminopimelate containing): 7, 8
- UDP-N-acetylmuramoyl-pentapeptide biosynthesis II (lysine-containing): 7, 8
- formaldehyde assimilation II (RuMP Cycle): 6, 7
- purine nucleobases degradation II (anaerobic): 6, 7
- flavin biosynthesis III (fungi): 6, 8
- flavin biosynthesis I (bacteria and plants): 6, 8
- L-histidine biosynthesis: 6, 5
- folate transformations II: 6, 5
- L-tryptophan biosynthesis: 6, 6
- poly(3-O-beta-D-glucopyranosyl-N-acetylgalactosamine 1-phosphate) wall teichoic acid biosynthesis: 6, 7
- mevalonate pathway I: 6, 5
- isoprene biosynthesis II (engineered): 6, 5
- Rubisco shunt: 6, 8
- gluconeogenesis II (Methanobacterium thermoautotrophicum): 6, 8
- UMP biosynthesis III: 6, 11
- oleate biosynthesis IV (anaerobic): 6, 2
- 4,4'-diapolycopenedioate biosynthesis: 5, 2
- staphyloxanthin biosynthesis: 5, 2
- 1,3-propanediol biosynthesis (engineered): 5, 6
- glycerol degradation to butanol: 5, 6
- anhydromuropeptides recycling: 5, 5
- UDP-N-acetyl-D-galactosamine biosynthesis II: 5, 6
- UDP-N-acetyl-D-glucosamine biosynthesis I: 5, 4
- pyrimidine deoxyribonucleotides de novo biosynthesis I: 5, 3
- CDP-diacylglycerol biosynthesis III: 5, 5
- inosine-5'-phosphate biosynthesis I: 5, 4
- inosine-5'-phosphate biosynthesis II: 5, 4
- N10-formyl-tetrahydrofolate biosynthesis: 5, 4
- folate transformations I: 5, 4
- superpathway of fermentation (Chlamydomonas reinhardtii): 5, 7
- mevalonate pathway II (archaea): 5, 4
- L-lysine biosynthesis V: 5, 6
- glycolysis V (Pyrococcus): 5, 6
- UMP biosynthesis II: 5, 10
- UMP biosynthesis I: 5, 10
- L-arginine biosynthesis IV (archaebacteria): 5, 10
- L-arginine biosynthesis II (acetyl cycle): 5, 10
- thiamine salvage IV (yeast): 5, 4
- L-lysine biosynthesis I: 5, 8
- L-lysine biosynthesis VI: 5, 8
- L-lysine biosynthesis III: 5, 8
- L-lysine biosynthesis II: 5, 8
- sucrose biosynthesis I (from photosynthesis): 4, 4
- molybdenum cofactor biosynthesis: 4, 4
- pyrimidine deoxyribonucleosides salvage: 4, 4
- (5Z)-dodec-5-enoate biosynthesis I: 4, 3
- chorismate biosynthesis from 3-dehydroquinate: 4, 7
- L-methionine biosynthesis I: 4, 5
- pyrimidine deoxyribonucleotides biosynthesis from CTP: 4, 3
- pyrimidine deoxyribonucleotide phosphorylation: 4, 3
- pyrimidine deoxyribonucleotides de novo biosynthesis IV: 4, 3
- pyrimidine deoxyribonucleotides de novo biosynthesis III: 4, 2
- purine deoxyribonucleosides salvage: 4, 4
- inosine-5'-phosphate biosynthesis III: 4, 4
- reductive acetyl coenzyme A pathway I (homoacetogenic bacteria): 4, 3
- L-cysteine biosynthesis VI (from L-methionine): 4, 5
- ppGpp biosynthesis: 4, 2
- acetylene degradation: 4, 5
- 3-hydroxypropanoate/4-hydroxybutanate cycle: 4, 7
- mevalonate pathway III (archaea): 4, 3
- pyruvate fermentation to butanol I: 4, 3
- flavin biosynthesis II (archaea): 4, 7
- thiazole biosynthesis II (aerobic bacteria): 4, 3
- pentose phosphate pathway (non-oxidative branch): 4, 5
- guanosine ribonucleotides de novo biosynthesis: 4, 4
- formaldehyde assimilation I (serine pathway): 4, 6
- L-rhamnose degradation I: 4, 4
- L-arginine biosynthesis III (via N-acetyl-L-citrulline): 4, 9
- L-arginine biosynthesis I (via L-ornithine): 4, 9
- thiamine formation from pyrithiamine and oxythiamine (yeast): 4, 3
- Entner-Doudoroff pathway III (semi-phosphorylative): 4, 5
- D-galactose degradation I (Leloir pathway): 4, 7
- D-galactose degradation V (Leloir pathway): 4, 7
- sucrose biosynthesis II: 4, 4
- sucrose degradation II (sucrose synthase): 4, 5
- coenzyme A biosynthesis I (prokaryotic): 4, 3
- stachyose degradation: 4, 5
- adenosine ribonucleotides de novo biosynthesis: 4, 6
- 5-aminoimidazole ribonucleotide biosynthesis I: 4, 4
- 1-butanol autotrophic biosynthesis (engineered): 3, 4
- adenosine nucleotides degradation I: 3, 3
- (5Z)-dodec-5-enoate biosynthesis II: 3, 3
- L-methionine biosynthesis II: 3, 3
- S-adenosyl-L-methionine cycle I: 3, 3
- formate assimilation into 5,10-methylenetetrahydrofolate: 3, 2
- anaerobic energy metabolism (invertebrates, cytosol): 3, 3
- homocysteine and cysteine interconversion: 3, 4
- adenine salvage: 3, 3
- gallate degradation III (anaerobic): 3, 7
- L-lysine fermentation to acetate and butanoate: 3, 5
- pyruvate fermentation to butanol II (engineered): 3, 2
- pyruvate fermentation to hexanol (engineered): 3, 2
- nicotine degradation I (pyridine pathway): 3, 3
- thiazole biosynthesis I (facultative anaerobic bacteria): 3, 3
- pentose phosphate pathway (partial): 3, 4
- 4-amino-2-methyl-5-diphosphomethylpyrimidine biosynthesis (yeast): 3, 3
- CDP-diacylglycerol biosynthesis II: 3, 3
- starch biosynthesis: 3, 3
- 2-aminoethylphosphonate degradation I: 3, 3
- partial TCA cycle (obligate autotrophs): 3, 3
- glycolate and glyoxylate degradation I: 3, 3
- Entner-Doudoroff pathway II (non-phosphorylative): 3, 4
- peptidoglycan biosynthesis II (staphylococci): 3, 5
- pyrimidine deoxyribonucleotides de novo biosynthesis II: 3, 3
- NAD biosynthesis I (from aspartate): 3, 2
- lipoate salvage II: 3, 3
- trans, trans-farnesyl diphosphate biosynthesis: 3, 2
- all-trans-farnesol biosynthesis: 3, 2
- bisabolene biosynthesis (engineered): 3, 2
- sucrose degradation IV (sucrose phosphorylase): 3, 4
- sucrose degradation III (sucrose invertase): 3, 4
- stellatic acid biosynthesis: 3, 1
- 2-oxoisovalerate decarboxylation to isobutanoyl-CoA: 3, 5
- urea cycle: 3, 3
- coenzyme A biosynthesis II (eukaryotic): 3, 3
- fatty acid biosynthesis initiation I: 3, 7
- biotin-carboxyl carrier protein assembly: 3, 6
- L-glutamate degradation IV: 3, 3
- dTDP-alpha-D-mycaminose biosynthesis: 3, 3
- dTDP-3-acetamido-3,6-dideoxy-alpha-D-glucose biosynthesis: 3, 3
- L-proline biosynthesis III: 3, 3
- L-citrulline biosynthesis: 3, 3
- L-proline biosynthesis I: 3, 3
- UTP and CTP de novo biosynthesis: 3, 3
- sucrose degradation I (sucrose phosphotransferase): 3, 4
- dTDP-L-daunosamine biosynthesis: 3, 3
- dTDP-L-rhamnose biosynthesis I: 3, 3
- dTDP-4-O-demethyl-beta-L-noviose biosynthesis: 3, 3
- superpathway of 5-aminoimidazole ribonucleotide biosynthesis: 3, 4
- 5-aminoimidazole ribonucleotide biosynthesis II: 3, 4
- glycine betaine degradation I: 2, 2
- flavin biosynthesis IV (mammalian): 2, 2
- trehalose degradation I (low osmolarity): 2, 8
- teichuronic acid biosynthesis (B. subtilis 168): 2, 4
- chitin derivatives degradation: 2, 2
- N-acetylglucosamine degradation I: 2, 2
- UDP-N-acetyl-D-glucosamine biosynthesis II: 2, 2
- galactitol degradation: 2, 3
- L-glutamate degradation II: 2, 2
- S-adenosyl-L-methionine cycle II: 2, 2
- L-arabinose degradation I: 2, 2
- 2'-deoxy-alpha-D-ribose 1-phosphate degradation: 2, 2
- trans-zeatin biosynthesis: 2, 1
- kojibiose degradation: 2, 3
- queuosine biosynthesis: 2, 2
- glutathione-mediated detoxification II: 2, 3
- glutathione-mediated detoxification I: 2, 3
- pyrimidine ribonucleosides salvage I: 2, 1
- adenine and adenosine salvage II: 2, 3
- C4 photosynthetic carbon assimilation cycle, PEPCK type: 2, 2
- D-glucosaminate degradation: 2, 2
- superpathway of UDP-glucose-derived O-antigen building blocks biosynthesis: 2, 4
- mycolyl-arabinogalactan-peptidoglycan complex biosynthesis: 2, 4
- noradrenaline and adrenaline degradation: 2, 1
- lactose and galactose degradation I: 2, 2
- methanogenesis from acetate: 2, 4
- pyruvate fermentation to acetate IV: 2, 4
- acetate formation from acetyl-CoA I: 2, 4
- pyruvate fermentation to acetate II: 2, 4
- L-glutamate degradation V (via hydroxyglutarate): 2, 2
- ketogenesis: 2, 2
- ethanol degradation IV: 2, 2
- ethanol degradation II: 2, 2
- CMP phosphorylation: 2, 2
- S-methyl-5-thio-alpha-D-ribose 1-phosphate degradation: 2, 2
- methylerythritol phosphate pathway I: 2, 2
- methylerythritol phosphate pathway II: 2, 2
- glycerol degradation I: 2, 3
- pyruvate to cytochrome bd oxidase electron transfer: 2, 7
- CDP-diacylglycerol biosynthesis I: 2, 2
- glycogen biosynthesis I (from ADP-D-Glucose): 2, 2
- glutaminyl-tRNAgln biosynthesis via transamidation: 2, 3
- pyruvate fermentation to ethanol III: 2, 1
- pyruvate fermentation to ethanol I: 2, 1
- ethanol degradation I: 2, 1
- folate polyglutamylation: 2, 2
- L-asparagine degradation III (mammalian): 2, 2
- incomplete reductive TCA cycle: 2, 3
- mannitol cycle: 2, 3
- maltose degradation: 2, 4
- di-trans,poly-cis-undecaprenyl phosphate biosynthesis: 2, 2
- 2-O-alpha-mannosyl-D-glycerate degradation: 2, 2
- pyruvate fermentation to  (R)-acetoin II: 2, 2
- reductive TCA cycle I: 2, 3
- NAD salvage pathway II: 2, 2
- NAD salvage pathway I: 2, 2
- pyridine nucleotide cycling (plants): 2, 2
- NAD biosynthesis from 2-amino-3-carboxymuconate semialdehyde: 2, 2
- lipoate salvage I: 2, 2
- L-serine biosynthesis: 2, 2
- mono-trans, poly-cis decaprenyl phosphate biosynthesis: 2, 2
- hydroxymethylpyrimidine salvage: 2, 1
- grixazone biosynthesis: 2, 4
- norspermidine biosynthesis: 2, 4
- spermidine biosynthesis II: 2, 4
- L-homoserine biosynthesis: 2, 4
- ectoine biosynthesis: 2, 4
- guanosine deoxyribonucleotides de novo biosynthesis II: 2, 2
- 3,6-anhydro-alpha-L-galactopyranose degradation: 2, 2
- D-galacturonate degradation I: 2, 2
- 4-deoxy-L-threo-hex-4-enopyranuronate degradation: 2, 2
- D-fructuronate degradation: 2, 2
- photorespiration: 2, 2
- glucose and glucose-1-phosphate degradation: 2, 2
- streptomycin biosynthesis: 2, 5
- UDP-alpha-D-glucose biosynthesis I: 2, 2
- trehalose degradation V: 2, 2
- GDP-glucose biosynthesis: 2, 2
- glycogen degradation I: 2, 2
- formaldehyde oxidation I: 2, 2
- methyl phomopsenoate biosynthesis: 2, 1
- thiamine diphosphate biosynthesis III (Staphylococcus): 2, 2
- N-acetylneuraminate and N-acetylmannosamine degradation I: 2, 2
- ribose degradation: 2, 4
- nitric oxide biosynthesis II (mammals): 2, 2
- juvenile hormone III biosynthesis I: 2, 2
- L-homomethionine biosynthesis: 2, 2
- gramicidin S biosynthesis: 2, 1
- photosynthetic 3-hydroxybutanoate biosynthesis (engineered): 2, 3
- palmitoleate biosynthesis I (from (5Z)-dodec-5-enoate): 2, 1
- L-lyxose degradation: 2, 2
- trehalose degradation IV: 2, 3
- D-galactose detoxification: 2, 3
- tetrahydrofolate salvage from 5,10-methenyltetrahydrofolate: 2, 2
- purine nucleobases degradation I (anaerobic): 2, 4
- glyoxylate assimilation: 2, 5
- 3-hydroxypropanoate cycle: 2, 5
- L-Ndelta-acetylornithine biosynthesis: 2, 2
- L-ornithine biosynthesis II: 2, 2
- pentose phosphate pathway (oxidative branch) I: 2, 3
- 8-amino-7-oxononanoate biosynthesis I: 2, 1
- autoinducer AI-2 biosynthesis II (Vibrio): 2, 2
- autoinducer AI-2 biosynthesis I: 2, 2
- trehalose degradation III: 2, 3
- myo-, chiro- and scyllo-inositol degradation: 2, 4
- thiamine salvage II: 2, 3
- sulfate activation for sulfonation: 2, 2
- adenosine deoxyribonucleotides de novo biosynthesis II: 2, 2
- gondoate biosynthesis (anaerobic): 2, 2
- L-proline biosynthesis II (from arginine): 2, 2
- CMP-legionaminate biosynthesis I: 2, 2
- citrate lyase activation: 2, 2
- 4-aminobutanoate degradation II: 2, 2
- GABA shunt: 2, 2
- cardiolipin biosynthesis I: 2, 2
- thiamine diphosphate biosynthesis IV (eukaryotes): 2, 3
- dTDP-D-ravidosamine and dTDP-4-acetyl-D-ravidosamine biosynthesis: 2, 2
- dTDP-beta-L-digitoxose biosynthesis: 2, 2
- dTDP-D-forosamine biosynthesis: 2, 2
- dTDP-D-olivose, dTDP-D-oliose and dTDP-D-mycarose biosynthesis: 2, 2
- dTDP-L-olivose biosynthesis: 2, 2
- dTDP-L-megosamine biosynthesis: 2, 2
- dTDP-beta-L-4-epi-vancosamine biosynthesis: 2, 2
- dTDP-N-acetylthomosamine biosynthesis: 2, 2
- dTDP-D-desosamine biosynthesis: 2, 2
- dTDP-L-mycarose biosynthesis: 2, 2
- dTDP-6-deoxy-alpha-D-allose biosynthesis: 2, 2
- dTDP-N-acetylviosamine biosynthesis: 2, 2
- dTDP-D-beta-fucofuranose biosynthesis: 2, 2
- dTDP-L-rhamnose biosynthesis II: 2, 2
- dTDP-3-acetamido-alpha-D-fucose biosynthesis: 2, 2
- myo-inositol degradation I: 2, 5
- TCA cycle IV (2-oxoglutarate decarboxylase): 2, 2
- L-serine degradation: 1, 1
- heptaprenyl diphosphate biosynthesis: 1, 1
- roseoflavin biosynthesis: 1, 2
- 5,6-dimethylbenzimidazole biosynthesis I (aerobic): 1, 2
- phytol degradation: 1, 1
- lactose degradation III: 1, 1
- glycerol degradation V: 1, 3
- N6-L-threonylcarbamoyladenosine37-modified tRNA biosynthesis: 1, 1
- 4-nitrophenol degradation II: 1, 1
- 2,4,5-trichlorophenoxyacetate degradation: 1, 1
- L-tryptophan degradation X (mammalian, via tryptamine): 1, 1
- L-methionine biosynthesis III: 1, 1
- nonaprenyl diphosphate biosynthesis II: 1, 1
- phosphatidate metabolism, as a signaling molecule: 1, 1
- tetrahydrofolate biosynthesis: 1, 1
- guanosine nucleotides degradation I: 1, 2
- alpha-diglucosyldiacylglycerol biosynthesis: 1, 1
- superpathway of heme b biosynthesis from uroporphyrinogen-III: 1, 1
- heme b biosynthesis II (anaerobic): 1, 1
- heme b biosynthesis I (aerobic): 1, 1
- L-alanine biosynthesis I: 1, 1
- L-alanine degradation I: 1, 1
- L-cysteine biosynthesis III (from L-homocysteine): 1, 1
- oleandomycin activation/inactivation: 1, 5
- trehalose degradation VI (periplasmic): 1, 1
- nucleoside and nucleotide degradation (archaea): 1, 1
- glyphosate degradation III: 1, 1
- aminomethylphosphonate degradation: 1, 1
- adenine and adenosine salvage I: 1, 1
- C4 photosynthetic carbon assimilation cycle, NADP-ME type: 1, 1
- UDP-N-acetyl-alpha-D-mannosaminouronate biosynthesis: 1, 1
- pyrimidine nucleobases salvage I: 1, 1
- UDP-alpha-D-galactofuranose biosynthesis: 1, 2
- O-antigen building blocks biosynthesis (E. coli): 1, 2
- sulfolactate degradation II: 1, 1
- sulfoacetaldehyde degradation I: 1, 1
- crotonate fermentation (to acetate and cyclohexane carboxylate): 1, 1
- methyl tert-butyl ether degradation: 1, 1
- 2-methylpropene degradation: 1, 1
- ethylmalonyl-CoA pathway: 1, 1
- glutaryl-CoA degradation: 1, 1
- (R)- and (S)-3-hydroxybutanoate biosynthesis (engineered): 1, 1
- isopropanol biosynthesis (engineered): 1, 1
- polyhydroxybutanoate biosynthesis: 1, 1
- acetyl-CoA fermentation to butanoate II: 1, 1
- pyruvate fermentation to acetone: 1, 1
- pyruvate fermentation to butanoate: 1, 1
- ketolysis: 1, 1
- acetoacetate degradation (to acetyl CoA): 1, 1
- NADH repair: 1, 1
- fatty acid alpha-oxidation III: 1, 1
- ethanol degradation III: 1, 1
- hypotaurine degradation: 1, 1
- pyridoxal 5'-phosphate biosynthesis I: 1, 1
- adenine and adenosine salvage III: 1, 1
- glycerophosphodiester degradation: 1, 1
- glycerol-3-phosphate shuttle: 1, 1
- pyruvate to cytochrome bo oxidase electron transfer: 1, 5
- nitrate reduction VIIIb (dissimilatory): 1, 2
- nitrate reduction IX (dissimilatory): 1, 3
- nitrate reduction VIII (dissimilatory): 1, 3
- nitrate reduction III (dissimilatory): 1, 3
- NADH to cytochrome bd oxidase electron transfer II: 1, 2
- succinate to cytochrome bd oxidase electron transfer: 1, 2
- NADH to cytochrome bd oxidase electron transfer I: 1, 2
- L-histidine degradation V: 1, 1
- L-alanine biosynthesis III: 1, 1
- pyridoxal 5'-phosphate salvage II (plants): 1, 1
- NAD/NADP-NADH/NADPH mitochondrial interconversion (yeast): 1, 1
- aromatic biogenic amine degradation (bacteria): 1, 1
- dopamine degradation: 1, 1
- L-tyrosine biosynthesis II: 1, 1
- sucrose degradation V (sucrose alpha-glucosidase): 1, 1
- triethylamine degradation: 1, 1
- 2-oxopentenoate degradation: 1, 1
- L-threonine degradation IV: 1, 1
- L-aspartate degradation I: 1, 1
- C4 photosynthetic carbon assimilation cycle, NAD-ME type: 1, 1
- L-aspartate biosynthesis: 1, 1
- L-aspartate degradation II: 1, 1
- 6-hydroxymethyl-dihydropterin diphosphate biosynthesis IV (Plasmodium): 1, 1
- drosopterin and aurodrosopterin biosynthesis: 1, 1
- tetrahydromonapterin biosynthesis: 1, 1
- 6-hydroxymethyl-dihydropterin diphosphate biosynthesis I: 1, 1
- tetrahydrobiopterin biosynthesis III: 1, 1
- preQ0 biosynthesis: 1, 1
- tetrahydrobiopterin biosynthesis II: 1, 1
- tetrahydrobiopterin biosynthesis I: 1, 1
- Methanobacterium thermoautotrophicum biosynthetic metabolism: 1, 2
- itaconate biosynthesis: 1, 2
- mannitol degradation I: 1, 1
- indole-3-acetate activation I: 1, 1
- mucin core 1 and core 2 O-glycosylation: 1, 1
- D-myo-inositol (1,4,5)-trisphosphate degradation: 1, 1
- D-glucarate degradation I: 1, 1
- D-galactarate degradation I: 1, 1
- UDP-N-acetyl-D-galactosamine biosynthesis I: 1, 2
- hopanoid biosynthesis (bacteria): 1, 1
- botryococcenes and methylated squalene biosynthesis: 1, 1
- butanol and isobutanol biosynthesis (engineered): 1, 1
- 4-aminobenzoate biosynthesis: 1, 1
- L-threonine degradation III (to methylglyoxal): 1, 1
- aminopropanol phosphate biosynthesis II: 1, 1
- L-threonine degradation II: 1, 1
- anthranilate degradation IV (aerobic): 1, 1
- 2-chloroacrylate degradation I: 1, 1
- D-galactose degradation IV: 1, 1
- starch degradation I: 1, 1
- guanine and guanosine salvage: 1, 1
- guanine and guanosine salvage II: 1, 1
- alkane oxidation: 1, 1
- fatty acid alpha-oxidation I: 1, 1
- 2'-deoxymugineic acid phytosiderophore biosynthesis: 1, 1
- S-adenosyl-L-methionine biosynthesis: 1, 1
- ethylene biosynthesis I (plants): 1, 1
- L-methionine degradation I (to L-homocysteine): 1, 1
- nitrate reduction V (assimilatory): 1, 1
- nitrate reduction VI (assimilatory): 1, 1
- L-glutamate biosynthesis III: 1, 1
- chitin degradation I (archaea): 1, 1
- L-homocysteine biosynthesis: 1, 1
- L-valine degradation I: 1, 4
- L-isoleucine biosynthesis V: 1, 4
- L-isoleucine degradation I: 1, 4
- L-leucine degradation I: 1, 4
- reactive oxygen species degradation: 1, 1
- superoxide radicals degradation: 1, 1
- methanol oxidation to formaldehyde IV: 1, 1
- gallate biosynthesis: 1, 1
- quinate degradation II: 1, 1
- quinate degradation I: 1, 1
- guanosine deoxyribonucleotides de novo biosynthesis I: 1, 1
- alginate degradation: 1, 1
- glycine betaine degradation II (mammalian): 1, 1
- glycine biosynthesis I: 1, 1
- UDP-N-acetyl-alpha-D-galactosaminuronate biosynthesis: 1, 1
- peptidoglycan biosynthesis IV (Enterococcus faecium): 1, 1
- guadinomine B biosynthesis: 1, 1
- glycogen degradation II: 1, 1
- starch degradation III: 1, 1
- starch degradation V: 1, 1
- 1,5-anhydrofructose degradation: 1, 1
- sorbitol biosynthesis I: 1, 1
- GDP-mannose biosynthesis: 1, 1
- sucrose biosynthesis III: 1, 1
- chitin biosynthesis: 1, 1
- serotonin degradation: 1, 1
- paspaline biosynthesis: 1, 1
- ophiobolin F biosynthesis: 1, 1
- fusicoccin A biosynthesis: 1, 1
- brassicicene C biosynthesis: 1, 1
- geranylgeranyl diphosphate biosynthesis: 1, 1
- plaunotol biosynthesis: 1, 1
- thiamine diphosphate biosynthesis II (Bacillus): 1, 1
- palmitate biosynthesis I (animals and fungi): 1, 1
- salicin biosynthesis: 1, 1
- salicortin biosynthesis: 1, 1
- toluene degradation to benzoate: 1, 1
- ferrichrome A biosynthesis: 1, 1
- L-threonine biosynthesis: 1, 1
- peptidoglycan biosynthesis I (meso-diaminopimelate containing): 1, 1
- juvenile hormone III biosynthesis II: 1, 1
- D-sorbitol degradation II: 1, 2
- L-sorbose degradation: 1, 2
- ethylene biosynthesis III (microbes): 1, 1
- dimethylsulfoniopropanoate biosynthesis III (algae): 1, 1
- L-methionine salvage from L-homocysteine: 1, 1
- S-methyl-L-methionine cycle: 1, 1
- (3R)-linalool biosynthesis: 1, 1
- viridicatumtoxin biosynthesis: 1, 1
- ipsdienol biosynthesis: 1, 1
- linalool biosynthesis I: 1, 1
- (3S)-linalool biosynthesis: 1, 1
- geranyl diphosphate biosynthesis: 1, 1
- ethylene biosynthesis V (engineered): 1, 2
- melibiose degradation: 1, 1
- L-ornithine biosynthesis I: 1, 1
- pyruvate fermentation to acetoin III: 1, 5
- p-xylene degradation to p-toluate: 1, 1
- tetrahydromethanopterin biosynthesis: 1, 1
- octanoyl-[acyl-carrier protein] biosynthesis (mitochondria, yeast): 1, 1
- fatty acid biosynthesis (plant mitochondria): 1, 1
- pyruvate decarboxylation to acetyl CoA: 1, 3
- trehalose degradation II (trehalase): 1, 1
- colanic acid building blocks biosynthesis: 1, 2
- UDP-alpha-D-galactose biosynthesis: 1, 2
- xylose degradation I: 1, 1
- xylitol degradation: 1, 1
- D-arabitol degradation: 1, 1
- glutathione degradation (DUG pathway - yeast): 1, 1
- gamma-glutamyl cycle: 1, 1
- L-histidine degradation III: 1, 1
- crotonyl-CoA/ethylmalonyl-CoA/hydroxybutyryl-CoA cycle (engineered): 1, 1
- candicidin biosynthesis: 1, 4
- tetrapyrrole biosynthesis I (from glutamate): 1, 1
- NAD/NADP-NADH/NADPH cytosolic interconversion (yeast): 1, 1
- superpathway of glycolysis and Entner-Doudoroff: 1, 1
- superpathway of coenzyme A biosynthesis III (mammals): 1, 1
- phosphopantothenate biosynthesis I: 1, 1
- phosphopantothenate biosynthesis II: 1, 1
- citrate degradation: 1, 1
- phytate degradation I: 1, 1
- beta-D-galactosaminyl-(1rarr3)-N-acetyl-alpha-D-galactosamine biosynthesis: 1, 1
- Escherichia coli serotype O86 O-antigen biosynthesis: 1, 1
- enterobacterial common antigen biosynthesis: 1, 1
- L-valine biosynthesis: 1, 1
- pyruvate fermentation to isobutanol (engineered): 1, 1
- pyruvate fermentation to (S)-acetoin: 1, 1
- pyruvate fermentation to (R)-acetoin I: 1, 1
- 5,5'-dehydrodivanillate degradation: 1, 1
- superpathway of dTDP-glucose-derived O-antigen building blocks biosynthesis: 1, 1
- peptidoglycan cross-bridge biosynthesis II (E. faecium): 1, 2
- jasmonoyl-L-isoleucine inactivation: 1, 4
- fatty acid alpha-oxidation II: 1, 1
- bile acids degradation: 1, 3
- glycocholate metabolism (bacteria): 1, 3
- bacilysin biosynthesis: 1, 1
- 2-aminoethylphosphonate degradation II: 1, 1
- superpathway of fatty acid biosynthesis initiation (E. coli): 1, 2
- fatty acid biosynthesis initiation II: 1, 2
- styrene degradation: 1, 1
- phenylethylamine degradation II: 1, 1
- L-phenylalanine degradation IV (mammalian, via side chain): 1, 1
- phenylethylamine degradation I: 1, 1
- L-phenylalanine degradation II (anaerobic): 1, 1
- D-serine degradation: 1, 1
- L-lysine degradation II (L-pipecolate pathway): 1, 2
- L-lysine biosynthesis IV: 1, 2
- L-lysine degradation V: 1, 2
- L-lysine degradation XI (mammalian): 1, 2
- pyrimidine ribonucleosides salvage III: 1, 3
- sulfate reduction V (dissimilatory, to thiosulfate): 1, 1
- sulfate reduction IV (dissimilatory, to hydrogen sufide)): 1, 1
- sulfate reduction III (assimilatory): 1, 1
- sulfate reduction II (assimilatory): 1, 1
- sulfite oxidation III: 1, 1
- L-asparagine biosynthesis II: 1, 1
- DIBOA-glucoside biosynthesis: 1, 1
- aliphatic glucosinolate biosynthesis, side chain elongation cycle: 1, 1
- putrescine degradation II: 1, 1
- lipoate biosynthesis and incorporation II: 1, 1
- [2Fe-2S] iron-sulfur cluster biosynthesis: 1, 1
- S-methyl-5'-thioadenosine degradation I: 1, 1
- S-methyl-5'-thioadenosine degradation IV: 1, 1
- L-ornithine degradation II (Stickland reaction): 1, 1
- L-arginine degradation VI (arginase 2 pathway): 1, 1
- glycolate and glyoxylate degradation III: 1, 1
- glycolate and glyoxylate degradation II: 1, 1
- 4-hydroxy-2(1H)-quinolone biosynthesis: 1, 2
- 2-heptyl-3-hydroxy-4(1H)-quinolone biosynthesis: 1, 2
- acridone alkaloid biosynthesis: 1, 2
- L-selenocysteine biosynthesis II (archaea and eukaryotes): 1, 2
- L-selenocysteine biosynthesis I (bacteria): 1, 2
- L-arabinose degradation IV: 1, 1
- xylose degradation IV: 1, 1
- thioredoxin pathway: 1, 1
- indole-3-acetate biosynthesis II: 1, 1
- indolmycin biosynthesis: 1, 1
- indole-3-acetate biosynthesis I: 1, 1
- UTP and CTP dephosphorylation I: 1, 1
- UTP and CTP dephosphorylation II: 1, 1
- L-ascorbate degradation II (bacterial, aerobic): 1, 1
- L-ascorbate degradation I (bacterial, anaerobic): 1, 1
- pyrimidine ribonucleosides salvage II: 1, 4
- clavulanate biosynthesis: 1, 4
- methylglyoxal degradation IV: 1, 1
- methylglyoxal degradation V: 1, 1
- cis-vaccenate biosynthesis: 1, 1
- 2-oxoglutarate decarboxylation to succinyl-CoA: 1, 3
- L-citrulline degradation: 1, 1
- fatty acid elongation -- saturated: 1, 1
- 4-aminobutanoate degradation V: 1, 1
- 4-aminobutanoate degradation III: 1, 1
- 4-aminobutanoate degradation I: 1, 1
- sucrose degradation VII (sucrose 3-dehydrogenase): 1, 2
- D-sorbitol degradation I: 1, 2
- homotaurine degradation: 1, 1
- salinosporamide A biosynthesis: 1, 1
- daidzin and daidzein degradation: 1, 1
- superpathway of L-aspartate and L-asparagine biosynthesis: 1, 1
- L-asparagine degradation I: 1, 1
- thiamine salvage III: 1, 1
- octane oxidation: 1, 1
- patulin biosynthesis: 1, 1
- inosine 5'-phosphate degradation: 1, 1
- menaquinol-7 biosynthesis: 1, 1
- N-acetyl-D-galactosamine degradation: 1, 1
- D-galactosamine and N-acetyl-D-galactosamine degradation: 1, 1
- 6-hydroxymethyl-dihydropterin diphosphate biosynthesis III (Chlamydia): 1, 1
- m-xylene degradation to m-toluate: 1, 1
- toluene degradation to benzoyl-CoA (anaerobic): 1, 1
- 3-dehydroquinate biosynthesis I: 1, 1
- mycolate biosynthesis: 1, 1
- D-cycloserine biosynthesis: 1, 1
- seleno-amino acid biosynthesis: 1, 1
- L-cysteine biosynthesis I: 1, 1
- L-malate degradation I: 1, 1
- L-glutamate degradation IX (via 4-aminobutanoate): 1, 1
- adenosine deoxyribonucleotides de novo biosynthesis: 1, 1
- isopropylamine degradation: 1, 1
- ketogluconate metabolism: 1, 4
- L-ascorbate biosynthesis VI (engineered pathway): 1, 4
- methylaspartate cycle: 1, 1
- superpathway of glyoxylate cycle and fatty acid degradation: 1, 1
- TCA cycle II (plants and fungi): 1, 1
- TCA cycle I (prokaryotic): 1, 1
- TCA cycle III (animals): 1, 1
- anaerobic energy metabolism (invertebrates, mitochondrial): 1, 1
- TCA cycle VII (acetate-producers): 1, 1
- TCA cycle V (2-oxoglutarate:ferredoxin oxidoreductase): 1, 1
- reductive TCA cycle II: 1, 1
- TCA cycle VIII (helicobacter): 1, 1
- pyruvate fermentation to propanoate I: 1, 1
- L-cysteine degradation II: 1, 1
- cardiolipin biosynthesis II: 1, 1
- cardiolipin biosynthesis III: 1, 1
- phosphatidylglycerol biosynthesis I (plastidic): 1, 1
- phosphatidylglycerol biosynthesis II (non-plastidic): 1, 1
- malonate decarboxylase activation: 1, 1
- Entner-Doudoroff pathway I: 1, 1
- pyruvate fermentation to lactate: 1, 5
- propane degradation II: 1, 1
- propane degradation I: 1, 1
- cis-zeatin biosynthesis: 1, 1
- phylloquinol biosynthesis: 1, 1
- L-rhamnose degradation III: 1, 1
- fructose degradation: 1, 1
- 4-hydroxyphenylacetate degradation: 1, 1
- nicotine degradation II (pyrrolidine pathway): 1, 1
- (R)-cysteate degradation: 1, 2
- coenzyme M biosynthesis I: 1, 2
- L-alanine degradation II (to D-lactate): 1, 2
- vancomycin resistance I: 1, 2
- myo-inositol degradation II: 1, 4
- 10,13-epoxy-11-methyl-octadecadienoate biosynthesis: 1, 2
- methanofuran biosynthesis: 1, 2
- methylglyoxal degradation III: 1, 5
- myo-inositol biosynthesis: 1, 1
- putrescine degradation III: 1, 1
- PRPP biosynthesis I: 1, 2
- 4-amino-2-methyl-5-diphosphomethylpyrimidine biosynthesis: 1, 1
- acetaldehyde biosynthesis I: 1, 1
- chitin degradation to ethanol: 1, 1
- pyruvate fermentation to ethanol II: 1, 1
- cyclohexanol degradation: 1, 1
- traumatin and (Z)-3-hexen-1-yl acetate biosynthesis: 1, 1
- glutathione-glutaredoxin redox reactions: 1, 2
- glutathione-peroxide redox reactions: 1, 2
- indole-3-acetate degradation: 1, 1
- anthranilate degradation I (aerobic): 1, 1
- 2-nitrobenzoate degradation II: 1, 1
- 3-chlorotoluene degradation II: 1, 1
- N-acetylneuraminate and N-acetylmannosamine degradation II: 1, 1